Arginine and proline metabolism in an organism or community that the file does not name
Subsystem of SRR9220613.asm1 (Gibbons-Lab/2021_microbiome_course_data), a genome-scale metabolic model of an organism or community that the file does not name. It holds 57 reactions and 55 genes.
The model file names no subsystems; reactions are grouped by the subsystem or pathway that their identifiers have in BiGG, VMH, KEGG or MetaCyc, so a group may be only a fragment of its pathway.

reaction | equation | compartment | EC | gene rule | PMID
Acetylornithine deacetylase | N2-Acetyl-L-ornithine + H2O -> Acetate + Ornithine | cytosol | 3.5.1.14, 3.5.1.16 | k141_23_19 | -
Ornithine carbamoyltransferase | Carbamoyl phosphate + Ornithine <-> L-Citrulline + H+ + Phosphate | cytosol | 2.1.3.3 | k141_30_298 or k141_30_304 | -
Argininosuccinate synthase | L-Aspartate + ATP + L-Citrulline -> AMP + N(omega)-(L-Arginino)succinate + H+ + Diphosphate | cytosol | 6.3.4.5 | k141_22_95 or k141_23_16 | -
Argininosuccinate lyase | N(omega)-(L-Arginino)succinate <-> L-Arginine + Fumarate | cytosol | 4.3.2.1 | k141_22_95 or k141_23_16 | -
Arginine decarboxylase | L-Arginine + H+ -> Agmatine + CO2 | cytosol | 4.1.1.19 | k141_22_294 or k141_30_125 | -
Agmatinase | Agmatine + H2O -> Putrescine + Urea | cytosol | 3.5.3.11 | k141_22_295 | -
Putrescine Transaminase | 2-Oxoglutarate + Putrescine -> 4-Aminobutanal + L-Glutamate | cytosol | 2.6.1.29, 2.6.1.82 | k141_22_178 or k141_36_111 | -
Aminobutyraldehyde dehydrogenase | 4-Aminobutanal + H2O + NAD+ -> 4-Aminobutanoate + 2 H+ + NADH | cytosol | 1.2.1.-, 1.2.1.19, 1.2.1.3 | k141_16_313 or k141_18_25 or k141_18_68 or k141_22_36 or k141_36_231 or k141_39_173 | -
4-aminobutyrate transaminase | 4-Aminobutanoate + 2-Oxoglutarate -> L-Glutamate + Succinic semialdehyde | cytosol | 2.6.1.19 | k141_31_59 or k141_36_111 or k141_39_175 | -
N-acetylglutamate synthase | Acetyl-CoA + L-Glutamate -> N-Acetyl-L-glutamate + CoA + H+ | cytosol | 2.3.1.1 | k141_30_583 | -
Acetylglutamate kinase | N-Acetyl-L-glutamate + ATP -> N-Acetyl-L-glutamyl 5-phosphate + ADP | cytosol | 2.7.2.8 | k141_23_17 | -
N-acetyl-g-glutamyl-phosphate reductase | N-Acetyl-L-glutamate 5-semialdehyde + NADP+ + Phosphate <-> N-Acetyl-L-glutamyl 5-phosphate + H+ + NADPH | cytosol | 1.2.1.38 | k141_23_18 | -
Acetylornithine transaminase | N2-Acetyl-L-ornithine + 2-Oxoglutarate <-> N-Acetyl-L-glutamate 5-semialdehyde + L-Glutamate | cytosol | 2.6.1.11 | k141_22_178 or k141_31_59 or k141_36_111 or k141_36_22 or k141_39_175 | -
N-acetylornithine deacetylase | N-Acetyl-L-glutamate 5-semialdehyde + H2O -> Acetate + L-Glutamate 5-semialdehyde | cytosol | - | k141_23_19 | -
L-glutamate 5-semialdehyde dehydratase (spontaneous) | L-Glutamate 5-semialdehyde -> 1-Pyrroline-5-carboxylate + H2O + H+ | cytosol | - | none (spontaneous) | -
1-pyrroline-5-carboxylate dehydrogenase | 1-Pyrroline-5-carboxylate + 2 H2O + NAD+ -> L-Glutamate + H+ + NADH | cytosol | 1.2.1.88, 1.5.1.12 | k141_39_390 | -
Glutamate 5-kinase | ATP + L-Glutamate -> ADP + L-Glutamate 5-phosphate | cytosol | 2.7.2.11 | k141_12_28 or k141_12_29 | -
Glutamate-5-semialdehyde dehydrogenase | L-Glutamate 5-phosphate + H+ + NADPH -> L-Glutamate 5-semialdehyde + NADP+ + Phosphate | cytosol | 1.2.1.41 | k141_12_29 | -
Ornithine transaminase | 2-Oxoglutarate + Ornithine <-> L-Glutamate 5-semialdehyde + L-Glutamate | cytosol | 2.6.1.13 | k141_22_178 or k141_36_22 or k141_39_175 | -
2-keto-4-methylthiobutyrate transamination | 2-keto-4-methylthiobutyrate + L-Glutamate -> 2-Oxoglutarate + L-Methionine | cytosol | 2.6.1.5, 2.6.1.57 | k141_30_61 | -
L erythro 4 Hydroxyglutamate2 oxoglutarate aminotransferase | 2-Oxoglutarate + L erythro 4 Hydroxyglutamate -> 4 Hydroxy 2 oxoglutarate + L-Glutamate | cytosol | 2.6.1.23 | k141_18_30 or k141_21_288 or k141_39_34 or k141_39_488 | -
Succinylornithine transaminase | 2-Oxoglutarate + N2-Succinyl-L-ornithine -> L-Glutamate + N2-Succinyl-L-glutamate 5-semialdehyde | cytosol | 2.6.1.81 | k141_36_22 or k141_39_175 | -
Succinylglutamic semialdehyde dehydrogenase | H2O + NAD+ + N2-Succinyl-L-glutamate 5-semialdehyde -> 2 H+ + NADH + N2-Succinyl-L-glutamate | cytosol | 1.2.1.71 | k141_39_173 | -
Succinylglutamate desuccinylase | H2O + N2-Succinyl-L-glutamate -> L-Glutamate + Succinate | cytosol | 3.5.1.96 | k141_39_171 | -
Glutamate 5 semialdehyde dehydrogenase | L-Glutamate 5-phosphate + H+ + NADH -> L-Glutamate 5-semialdehyde + NAD+ + Phosphate | cytosol | 1.2.1.41 | k141_12_29 | -
Pyrroline-5-carboxylate reductase | 1-Pyrroline-5-carboxylate + 2 H+ + NADPH -> NADP+ + L-Proline | cytosol | 1.5.1.2 | k141_16_133 | -
Proline dehydrogenase | FAD + L-Proline -> 1-Pyrroline-5-carboxylate + FADH2 + H+ | cytosol | 1.5.-.-, 1.5.99.8 | k141_39_390 | -
Pyrroline-5-carboxylate reductase(nadh) | 1-Pyrroline-5-carboxylate + 2 H+ + NADH -> NAD+ + L-Proline | cytosol | 1.5.1.2, 1.5.99.8 | k141_16_133 | -
Proline dehydrogenase (q8) | L-Proline + Ubiquinone-8 -> 1-Pyrroline-5-carboxylate + H+ + Ubiquinol-8 | cytosol | - | k141_39_390 | -
PROR | L-Proline <-> D-Proline + H+ | cytosol | - | k141_30_297 | -
Succinate-semialdehyde dehydrogenase (NAD) | H2O + NAD+ + Succinic semialdehyde -> 2 H+ + NADH + Succinate | cytosol | 1.2.1.16, 1.2.1.24 | k141_14_35 or k141_18_198 or k141_22_144 or k141_31_58 | -
Succinate-semialdehyde dehydrogenase (NADP) | H2O + NADP+ + Succinic semialdehyde -> 2 H+ + NADPH + Succinate | cytosol | 1.2.1.16, 1.2.1.79 | k141_14_35 or k141_18_198 or k141_18_68 or k141_22_36 or k141_31_58 or k141_39_390 | -
Spermidine synthase | S-Adenosylmethioninamine + Putrescine -> 5-Methylthioadenosine + H+ + Spermidine | cytosol | 2.5.1.16 | k141_22_455 | -
Methylthioadenosine nucleosidase | 5-Methylthioadenosine + H2O -> 5-Methylthio-D-ribose + Adenine | cytosol | 3.2.2.16, 3.2.2.9 | k141_22_486 | -
5-methylthioribose kinase | 5-Methylthio-D-ribose + ATP -> 5-Methylthio-5-deoxy-D-ribose 1-phosphate + ADP + H+ | cytosol | 2.7.1.100 | - | -
5-methylthioribose-1-phosphate isomerase | 5-Methylthio-5-deoxy-D-ribose 1-phosphate <-> 5-Methylthio-5-deoxy-D-ribulose 1-phosphate | cytosol | 5.3.1.23 | - | -
5-Methylthio-5-deoxy-D-ribulose 1-phosphate dehydratase | 5-Methylthio-5-deoxy-D-ribulose 1-phosphate -> 2,3-diketo-5-methylthio-1-phosphopentane + H2O | cytosol | 4.2.1.109 | - | -
Glutathionylspermidine synthetase | ATP + Reduced glutathione + Spermidine -> ADP + Glutathionylspermidine + H+ + Phosphate | cytosol | 6.3.1.8, 6.3.1.9 | k141_22_262 | -
Glutathionylspermidine amidase | Glutathionylspermidine + H2O -> Reduced glutathione + Spermidine | cytosol | 3.5.1.-, 3.5.1.78 | k141_22_262 | -
Arginine deiminase | L-Arginine + H2O -> L-Citrulline + Ammonium | cytosol | 3.5.3.6 | k141_30_300 | -
Ornithine carbamoyltransferase  catabolic | L-Citrulline + H+ + Phosphate -> Carbamoyl phosphate + Ornithine | cytosol | - | k141_30_298 | -
Ornithine Decarboxylase | H+ + Ornithine -> CO2 + Putrescine | cytosol | 4.1.1.17 | k141_22_270 or k141_30_562 or k141_9_3 | -
Arginine racemase | L-Arginine <-> D-Arginine | cytosol | - | k141_30_60 | -
Arginine succinyltransferase | L-Arginine + Succinyl-CoA -> CoA + H+ + N2-Succinyl-L-arginine | cytosol | 2.3.1.109 | k141_39_174 | -
Succinylarginine dihydrolase | 2 H2O + 2 H+ + N2-Succinyl-L-arginine -> CO2 + 2 Ammonium + N2-Succinyl-L-ornithine | cytosol | 3.5.3.23 | k141_39_172 | -
Adenosylmethionine decarboxylase | S-Adenosyl-L-methionine + H+ -> S-Adenosylmethioninamine + CO2 | cytosol | 4.1.1.50 | k141_22_454 | -
Aminopeptidase (pro-gly) | H2O + L-Prolinylglycine -> Glycine + L-Proline | cytosol | - | k141_12_23 or k141_21_61 or k141_30_312 or k141_39_484 | -
Arginine decarboxylase | L-Arginine + H+ -> Agmatine + CO2 | periplasm | 4.1.1.19 | k141_22_294 | -
Carbamoyl-phosphate synthase (glutamine-hydrolysing) | 2 ATP + L-Glutamine + H2O + Bicarbonate -> 2 ADP + Carbamoyl phosphate + L-Glutamate + 2 H+ + Phosphate | cytosol | 6.3.5.5 | k141_22_361 or k141_22_362 or k141_30_294 or (k141_22_361 and k141_22_362) | -
Oxoarginine decarboxylase | 2-Oxoarginine + H+ -> CO2 + 4-Guanidinobutanal | cytosol | 4.1.1.75 | - | -
4 Guanidinobutanoate | 4-Guanidinobutanal + H2O + NAD+ -> 4 Guanidinobutanoate + 2 H+ + NADH | cytosol | 1.2.1.54 | k141_36_231 | -
4-Guanidinobutanoate amidinohydrolase | 4 Guanidinobutanoate + H2O -> 4-Aminobutanoate + Urea | cytosol | 3.5.3.7 | k141_22_295 | -
L hydroxyproline reductase  NAD | L 1 Pyrroline 3 hydroxy 5 carboxylate + 2 H+ + NADH -> Trans 4 Hydroxy L proline + NAD+ | cytosol | 1.5.1.12, 1.5.1.2 | k141_16_133 | -
L hydroxyproline reductase  NADP | L 1 Pyrroline 3 hydroxy 5 carboxylate + 2 H+ + NADPH <-> Trans 4 Hydroxy L proline + NADP+ | cytosol | 1.5.1.12, 1.5.1.2 | k141_16_133 | -
Trans-4-Hydroxy-L-proline:NAD+ 5-oxidoreductase Arginine and proline metabolism EC:1.5.1.2 | Trans 4 Hydroxy L proline + NAD+ <-> L 1 Pyrroline 3 hydroxy 5 carboxylate + 2 H+ + NADH | cytosol | 1.5.1.12, 1.5.1.2 | k141_16_133 or k141_39_390 | -
L-1-pyrroline-3-hydroxy-5-carboxylate dehydrogenase | L 1 Pyrroline 3 hydroxy 5 carboxylate + 2 H2O + NAD+ -> L erythro 4 Hydroxyglutamate + H+ + NADH | cytosol | 1.2.1.88, 1.5.1.12 | k141_39_390 | -
PY5CDHE | L 1 Pyrroline 3 hydroxy 5 carboxylate + 2 H2O + NADP+ -> L erythro 4 Hydroxyglutamate + H+ + NADPH | cytosol | - | k141_39_390 | -

Genes: k141_31_59, k141_36_111, k141_39_175, k141_16_313, k141_18_25, k141_18_68, k141_22_36, k141_36_231, k141_39_173, k141_23_17, k141_30_583, k141_23_19, k141_22_178, k141_36_22, k141_22_454, k141_22_295, k141_23_18, k141_12_23, k141_21_61, k141_30_312, k141_39_484, k141_22_294, k141_30_125, k141_30_300, k141_30_60, k141_22_95, k141_23_16, k141_39_174, k141_22_361, k141_22_362, k141_30_294, k141_18_30, k141_21_288, k141_39_34, k141_39_488, k141_12_29, k141_12_28, k141_22_262, k141_16_133, k141_39_390, k141_22_486, k141_30_298, k141_30_304, k141_22_270, k141_30_562, k141_9_3, k141_30_297, k141_39_172, k141_39_171, k141_22_455, k141_14_35, k141_18_198, k141_22_144, k141_31_58, k141_30_61